# Phosphatidylethanolamine Biosynthesis PE(PGE1/20:0) (SMP0127650, PW129269)

Organism: Homo sapiens
Category: Metabolite Pathway / Metabolic

## Description
Phosphatidylethanolamines (PE) are a class of phospholipids that incorporate a phosphoric acid headgroup into a diacylglycerol backbone. They are the second most abundant phospholipid in eukaryotic cell membranes, and contrary to phosphatidylcholine, it is concentrated with phosphatidylserine in the cell membrane's inner leaflet. In Homo sapiens, there exist two phosphatidylethanolamine biosynthesis pathways. In the visualization, all enzymes that are dark green in colour are membrane-localized. The first pathway synthesizes phosphatidylethanolamine from ethanolamine via the Kennedy pathway. First, the cytosol-localized enzyme choline/ethanolamine kinase catalyzes the conversion of choline into phosphocholine. Second, choline-phosphate cytidylyltransferase, localized to the endoplasmic reticulum membrane, catalyzes the conversion of phosphocholine to CDP-choline. Last, choline/ethanolaminephosphotransferase catalyzes phosphatidylcholine biosynthesis from CDP-choline. It requires either magnesium or manganese ions as cofactors. Phosphatidylethanolamine is also synthesized from phosphatidylserine at the mitochondrial inner membrane by phosphatidylserine decarboxylase. Phosphatidylserine, itself, is synthesized using a base-exchange reaction with phosphatidylcholine. This reaction is catalyzed by phosphatidylserine synthase which is located in the endoplasmic reticulum membrane.

## Proteins
Choline/ethanolamine kinase (CHKB, Q9Y259); Ethanolamine-phosphate cytidylyltransferase (PCYT2, Q99447); PhosphatidylSerine SYnthase; Choline/EthanolaminePhosphoTransferase

## Genes in the diagram
CHKA, PTDSS1, PISD, CEPT1

## Metabolites
Adenosine diphosphate; Adenosine triphosphate; Carbon dioxide; CDP-ethanolamine; Choline; Cytidine monophosphate; Cytidine triphosphate; Ethanolamine; Hydrogen Ion; L-Serine; O-Phosphoethanolamine; Phosphatidylcholine; Pyrophosphate

## Reactions among these elements
1. Ethanolamine + Adenosine triphosphate => O-Phosphoethanolamine + Adenosine diphosphate + Hydrogen Ion; catalyst: Choline/ethanolamine kinase (CHKA)
2. Cytidine triphosphate + O-Phosphoethanolamine => Pyrophosphate + CDP-ethanolamine; catalyst: Ethanolamine-phosphate cytidylyltransferase (PCYT2)

## References
PMID 22791820, PMID 10893425, PMID 19915674, PMID 1618328, PMID 16554811, PMID 15489334, PMID 9083101, PMID 14702039